A KEGG organism pathway
Organism: Exiguobacterium sp. N4-1P (Prokaryotes > Bacteria > Bacilli > Exiguobacterium)
Genes are placed on KEGG's reference pathway by orthology. The organism may not use every step.
Only part of this genome's gene assignments is listed here.

Genes:
* pnp (A0126_09025): polyribonucleotide nucleotidyltransferase [K00962; EC 2.7.7.8]
* A0126_04175: DNA primase [K02316; EC 2.7.7.101]
* A0126_10835: DNA polymerase I [K02335; EC 2.7.7.7]
* A0126_13915: DNA polymerase III [K02342; EC 2.7.7.7]
* recA (A0126_05175): recombination protein RecA [K03553]
* recN (A0126_04615): DNA repair protein RecN (Recombination protein N) [K03631]
* A0126_09500: primosomal protein N' [K04066; EC 5.6.2.4]
* recJ (A0126_10300): single-stranded-DNA-specific exonuclease [K07462; EC 3.1.-.-]
* addA (A0126_03690): ATP-dependent helicase/nuclease subunit A [K16898; EC 5.6.2.4, 3.1.-.-]
* addB (A0126_03685): ATP-dependent helicase/nuclease subunit B [K16899; EC 5.6.2.4, 3.1.-.-]

This pathway is Homologous recombination - Exiguobacterium sp. N4-1P.
KEGG pathway exi03440
Class: Genetic Information Processing > Replication and repair
